One subsystem of metacyc_16_0_correct_with_REVERSE (sthiele/pyasp), a genome-scale metabolic model of an organism or community that the file does not name: 5 reactions.
The model file names no subsystems; reactions are grouped by the subsystem or pathway that their identifiers have in BiGG, VMH, KEGG or MetaCyc, so a group may be only a fragment of its pathway.

1. RXN66-182
   2 H+: H + bupropion: C13H19NOCl => threohydrobupropion: C13H21NOCl  (CCO-CYTOSOL)

2. RXN66-183
   2 H+: H + bupropion: C13H19NOCl => erythrohydrobupropion: C13H21NOCl  (CCO-CYTOSOL)

3. RXN66-184
   bupropion: C13H19NOCl => 3-chlorobenzoate: C7H4O2Cl  (CCO-CYTOSOL)

4. RXN66-185
   3-chlorobenzoate: C7H4O2Cl + glycine: C2H5NO2 => m-chlorohippurate: C9H7NO3Cl + H2O: H2O  (CCO-CYTOSOL)

5. RXN66-181
   bupropion: C13H19NOCl + a reduced flavoprotein: + oxygen: O2 => hydroxybupropion: C13H19NO2Cl + an oxidized flavoprotein: + H2O: H2O  (CCO-CYTOSOL)

Subsystem: bupropion degradation